One subsystem of Neuro SBML fbc format (chaplenf/microBiome-v2.1), a genome-scale metabolic model of an organism or community that the file does not name: 9 reactions and 5 genes.
The model file names no subsystems; reactions are grouped by the subsystem or pathway that their identifiers have in BiGG, VMH, KEGG or MetaCyc, so a group may be only a fragment of its pathway.

1. pyrimidine phosphatase, EC 3.1.3.-, 3.1.3.104
   H2O + 5-Amino-6--5-phosphoribitylaminouracil => Phosphate + H+ + 4--1-D-Ribitylamino-5-aminouracil  (cytosol)

2. 6,7-Dimethyl-8-(1-D-ribityl)lumazine:6,7-dimethyl-8-(1-D-ribityl), EC 2.5.1.78
   4--1-D-Ribitylamino-5-aminouracil + 3-4-dihydroxy-2-butanone4-phosphate <=> 2 H2O + Phosphate + H+ + 6-7-Dimethyl-8--1-D-ribityllumazine  (cytosol)
   Genes: peg__SBML_DOT__2445

3. 6,7-Dimethyl-8-(1-D-ribityl)lumazine:6,7-dimethyl-8-(1-D-ribityl), EC 2.5.1.9
   2 6-7-Dimethyl-8--1-D-ribityllumazine => Riboflavin + 4--1-D-Ribitylamino-5-aminouracil  (cytosol)
   Genes: peg__SBML_DOT__2443

4. ATP:riboflavin 5'-phosphotransferase, EC 2.7.1.26
   ATP + Riboflavin <=> ADP + FMN  (cytosol)
   Genes: peg__SBML_DOT__1106

5. ATP:FMN adenylyltransferase, EC 2.7.7.2
   ATP + FMN => PPi + FAD  (cytosol)
   Genes: peg__SBML_DOT__1106

6. 5-amino-6-(5-phosphoribitylamino)uracil:NADP+ 1'-oxidoreductase, EC 1.1.1.193
   NADP + 5-Amino-6--5-phosphoribitylaminouracil <=> NADPH + H+ + 5-Amino-6--5-phosphoribosylaminouracil  (cytosol)
   Genes: peg__SBML_DOT__766

7. 3,4-Dihydroxy-2-butanone 4-phosphate synthase, EC 4.1.99.12
   D-Ribulose5-phosphate => Formate + H+ + 3-4-dihydroxy-2-butanone4-phosphate  (cytosol)
   Genes: peg__SBML_DOT__2444

8. GTP 7,8-8,9-dihydrolase (pyrophosphate-forming), EC 3.5.4.25
   3 H2O + GTP => PPi + Formate + H+ + 2,5-Diamino-6-(5'-phosphoribosylamino)-4-pyrimidineone  (cytosol)
   Genes: peg__SBML_DOT__2444

9. 2,5-Diamino-6-hydroxy-4-(5-phosphoribosylamino)-pyrimidine, EC 3.5.4.26
   H2O + H+ + 2,5-Diamino-6-(5'-phosphoribosylamino)-4-pyrimidineone => NH3 + 5-Amino-6--5-phosphoribosylaminouracil  (cytosol)
   Genes: peg__SBML_DOT__766

Genes: peg__SBML_DOT__766, peg__SBML_DOT__1106, peg__SBML_DOT__2444, peg__SBML_DOT__2445, peg__SBML_DOT__2443

Subsystem: Riboflavin metabolism